De Novo Triacylglycerol Biosynthesis TG(22:1(13Z)/16:1(9Z)/20:4(8Z,11Z,14Z,17Z)) (SMP0023521, PW024396)

Organism: Homo sapiens
Category: Metabolic

Description
A triglyceride (TG, triacylglycerol, TAG, or triacylglyceride) is an ester derived from glycerol and three fatty acids. Triglycerides are the main constituents of body fat in humans and other animals, as well as vegetable fat. They are also present in the blood to enable the bidirectional transference of adipose fat and blood glucose from the liver, and are a major component of human skin oils. (Wikipedia) De novo biosynthesis of triglycerides is also known as the phosphatidic acid pathway, and it is mainly associated with the liver and adipose tissue. All membrane-localized enzymes are coloured dark green in the image. First, dihydroxyacetone phosphate (or glycerone phosphate) from glycolysis is used by the cytosolic enzyme glycerol-3-phosphate dehydrogenase [NAD(+)] to synthesize sn-glycerol 3-phosphate. Second, the mitochondrial outer membrane enzyme glycerol-3-phosphate acyltransferase esterifies an acyl-group to the sn-1 position of sn-glycerol 3-phosphate to form 1-acyl-sn-glycerol 3-phosphate (lysophosphatidic acid or LPA). The next three steps are localized to the endoplasmic reticulum membrane. The enzyme 1-acyl-sn-glycerol-3-phosphate acyltransferase converts LPA into phosphatidic acid (1,2-diacyl-sn-glycerol 3-phosphate) by esterifying an acyl-group to the sn-2 position of the glycerol backbone. Next, magnesium-dependent phosphatidate phosphatase catalyzes the conversion of phosphatidic acid into diacylglycerol. Last, the enzyme diacylglycerol O-acyltransferase synthesizes triacylglycerol from diacylglycerol and a fatty acyl-CoA.

Reactions
1. NADH + Dihydroxyacetone phosphate + Hydrogen Ion => NAD + Glycerol 3-phosphate; catalysed by Glycerol-3-phosphate dehydrogenase [NAD(+)], cytoplasmic (GPD1)
2. Glycerol 3-phosphate + Erucoyl-CoA => Coenzyme A + LPA(22:1(13Z)/0:0); catalysed by Glycerol-3-phosphate acyltransferase 1, mitochondrial (GPAM)
3. LPA(22:1(13Z)/0:0) + Palmitoleyl-CoA => Coenzyme A + PA(22:1(13Z)/16:1(9Z)); catalysed by 1-acyl-sn-glycerol-3-phosphate acyltransferase alpha (AGPAT1)
4. Water + PA(22:1(13Z)/16:1(9Z)) => DG(22:1(13Z)/16:1(9Z)/0:0) + Phosphate; catalysed by Phosphatidate phosphatase LPIN1 (LPIN1)
5. DG(22:1(13Z)/16:1(9Z)/0:0) + Eicosatetraenoyl-CoA => Coenzyme A + TG(22:1(13Z)/16:1(9Z)/20:4(8Z,11Z,14Z,17Z)); catalysed by Diacylglycerol O-acyltransferase 1 (DGAT1)

Linked pathways
Glycolysis via Dihydroxyacetone phosphate

Proteins
Glycerol-3-phosphate acyltransferase 1, mitochondrial (GPAM, Q9HCL2); Glycerol-3-phosphate dehydrogenase [NAD(+)], cytoplasmic (GPD1, P21695); 1-acyl-sn-glycerol-3-phosphate acyltransferase alpha (AGPAT1, Q99943); Diacylglycerol O-acyltransferase 1 (DGAT1, O75907); Phosphatidate phosphatase LPIN1 (LPIN1, Q14693)

Metabolites
Coenzyme A; DG(22:1(13Z)/16:1(9Z)/0:0); Dihydroxyacetone phosphate; Eicosatetraenoyl-CoA; Erucoyl-CoA; Glycerol 3-phosphate; Hydrogen Ion; LPA(22:1(13Z)/0:0); NAD; NADH; PA(22:1(13Z)/16:1(9Z)); Palmitoleyl-CoA; Phosphate; TG(22:1(13Z)/16:1(9Z)/20:4(8Z,11Z,14Z,17Z)); Water

References
PMID 18238778, PMID 21873652, PMID 16214399, PMID 8944226, PMID 24549054, PMID 7772607, PMID 14702039, PMID 17974005